Stickland Reaction in an organism or community that the file does not name
Subsystem of GCF_964240785.1 (pascalaldo/bigg_models_data), a genome-scale metabolic model of an organism or community that the file does not name. It holds 3 reactions and 3 genes.
The model file names no subsystems; reactions are grouped by the subsystem or pathway that their identifiers have in BiGG, VMH, KEGG or MetaCyc, so a group may be only a fragment of its pathway.

- 2-Oxoglutarate + D-Alanine <-> D-Glutamate + Pyruvate in the cytosol. D-alanine transaminase (EC 2.6.1.21), encoded by CLOINNGCF_964240785_02450 or CLOINNGCF_964240785_02525.
- (S)-3-Methyl-2-oxopentanoate + CoA + 4 H+ + NAD+ -> CO2 + 2-methylbutanoyl-CoA + NADH in the cytosol. OIVD2E, no gene assigned.
- Glycine betaine + Phosphate + Reduced thioredoxin + H+ -> Acetyl phosphate + H2O + Trimethylamine + Oxidized thioredoxin in the cytosol. SR5, encoded by CLOINNGCF_964240785_03995.